One subsystem of bsubtilis (hollowjellyfish0405/GEM-Analysis-gapseq-AlphaGEM-Zebrafish), a genome-scale metabolic model of an organism or community that the file does not name: 7 reactions and 14 genes.

1. 3-aminopropanal:NAD+ oxidoreductase, EC 1.2.1.3, 1.1.1.70
   2 H+ + NADH + beta-Alanine ⇌ H2O + NAD + 3-Aminopropanal  (cytosol)
   Genes: sp_O06478_O06478 or sp_O34660_O34660 or sp_P39616_P39616 or sp_P39634_P39634 or sp_P42236_P42236 or sp_P42412_P42412 or sp_P46329_P46329 or sp_P71016_P71016 or sp_P94358_P94358 or sp_P94391_P94391 or sp_P94428_P94428

2. putrescine:2-oxoglutarate aminotransferase, EC 2.6.1.82
   2-Oxoglutarate + Putrescine → L-Glutamate + 4-Aminobutanal  (cytosol)
   Genes: sp_P36839_P36839 or sp_P38021_P38021

3. 5-Aminopentanoate:2-oxoglutarate aminotransferase, EC 2.6.1.48
   2-Oxoglutarate + 5-Aminopentanoate ⇌ L-Glutamate + 5-Oxopentanoate  (cytosol)
   Genes: sp_P36839_P36839 or sp_P94427_P94427

4. glutarate-semialdehyde:NAD+ oxidoreductase, EC 1.2.1.20
   H2O + NAD + 5-Oxopentanoate ⇌ 2 H+ + NADH + Glutarate  (cytosol)
   Genes: sp_O06478_O06478 or sp_O34660_O34660 or sp_P39634_P39634 or sp_P42236_P42236 or sp_P42412_P42412 or sp_P71016_P71016 or sp_P94358_P94358 or sp_P94391_P94391 or sp_P94428_P94428

5. 4-aminobutanal:NAD+ 1-oxidoreductase, EC 1.2.1.3, 1.1.1.70
   H2O + NAD + 4-Aminobutanal → 2 H+ + NADH + GABA  (cytosol)
   Genes: sp_O06478_O06478 or sp_O34660_O34660 or sp_P39616_P39616 or sp_P39634_P39634 or sp_P42236_P42236 or sp_P42412_P42412 or sp_P46329_P46329 or sp_P71016_P71016 or sp_P94358_P94358 or sp_P94391_P94391 or sp_P94428_P94428

6. rxn05118, EC 2.6.1.82
   4-Aminobutanal ⇌ H2O + 1-Pyrroline  (cytosol)
   Genes: sp_P36839_P36839 or sp_P38021_P38021

7. 1-pyrroline dehydrogenase, EC 1.2.1.19, 1.5.1.35
   2 H2O + NAD + 1-Pyrroline → 2 H+ + NADH + GABA  (cytosol)
   Genes: sp_O06478_O06478 or sp_O34660_O34660 or sp_P39634_P39634 or sp_P42236_P42236 or sp_P71016_P71016 or sp_P94358_P94358 or sp_P94391_P94391 or sp_P94428_P94428

Subsystem: L-lysine degradation X